Propanoate metabolism in Streptococcus agalactiae GB00002
Subsystem of AGORA2 Streptococcus agalactiae GB00002, a genome-scale metabolic model of Streptococcus agalactiae GB00002, version 2.01. It holds 9 reactions and 15 genes.

reaction | equation | compartment | EC | gene rule | PMID
2-Hydroxybutyrate:NAD+ Oxidoreductase | 2-Hydroxybutyrate + NAD+ <=> 2-Oxobutanoate + H+ + NADH | cytosol | 1.1.1.27 | SAG0300_RS114540 or QOR44_RS04470 [WP_000127487.1] | -
2-Oxobutanoate formate lyase | 2-Oxobutanoate + CoA => Formate + Propanoyl-CoA | cytosol | 2.3.1.54 | SAG0300_RS111525 or SAG0300_RS112935 | -
Phosphate acetyltransferase | phosphate + Propanoyl-CoA => CoA + Propanoyl phosphate | cytosol | 2.3.1.8 | WP_032455489.1 or SAG0300_RS113825 | -
Propionate kinase | ADP + Propanoyl phosphate <=> ATP + Propionate | cytosol | 2.7.2.1 | SAG0300_RS112805 or WP_000047535.1 | -
S 2 Methyl 3 oxopropanoyl CoA pyruvate carboxyltransferase | (S)-methylmalonyl-CoA(5-) + Pyruvate <=> Oxaloacetate + Propanoyl-CoA | cytosol | - | SAG0300_RS114045 or WP_001016474.1 | -
Malonyl CoA pyruvate carboxytransferase | Malonyl-CoA + Pyruvate <=> Acetyl-CoA + Oxaloacetate | cytosol | - | WP_001016474.1 or SAG0300_RS114045 | -
Acetoacetyl Coenzyme A:Acetate Coa-Transferase | Acetoacetate + ATP + CoA => Acetoacetyl-CoA + AMP + Diphosphate | cytosol | 6.2.1.16 | unknown gene and (WP_000894041.1 or SAG0300_RS118510) | -
ATP:branched-chain-fatty-acid 1-phosphotransferase | ATP + H+ + Isobutyrate, 2-Methylpropanoate <=> 2-Methylpropanoyl phosphate + ADP | cytosol | - | WP_000869694.1 | -
3-Oxopropanoate:NADP+ oxidoreductase (decarboxylating, CoA-acetylating) | CoA + 3-oxopropanoate + NADP+ <=> H+ + Malonyl-CoA + NADPH | cytosol | - | SAG0300_RS114010 or WP_000542452.1 | -

Genes: SAG0300_RS114540, QOR44_RS04470, WP_000894041.1, SAG0300_RS118510, WP_000869694.1, WP_001016474.1, SAG0300_RS114045, SAG0300_RS114010, WP_000542452.1, SAG0300_RS111525, SAG0300_RS112935, SAG0300_RS112805, WP_000047535.1, WP_032455489.1, SAG0300_RS113825